Reactions with no subsystem in an organism that the file does not name (part 11 of 19)
Subsystem of ecModel (Yeast-Species-GEMs, ec_yHMPu5000034710_Kluyveromyces_dobzhanskii_GEM), a genome-scale metabolic model of an organism that the file does not name. It holds 3459 reactions and 605 genes.

- inositol phosphomannosylinositol phosphoceramide A (C26) [endoplasmic reticulum] => inositol phosphomannosylinositol phosphoceramide A (C26) [Golgi]. M(IP)2C transport (reversible), no gene assigned.
- mannosylinositol phosphorylceramide B' (C24) [Golgi] + 1-phosphatidyl-1D-myo-inositol (1-18:0, 2-16:1) [Golgi membrane] => inositol phosphomannosylinositol phosphoceramide B' (C24) [Golgi] + diglyceride (1-18:0, 2-16:1) [Golgi membrane]. inositolphosphotransferase (PI (1-18:0, 2-16:1) MIPC-B' (C24)) (EC 2.-.-.-), encoded by A0A0A8L6F2_9SACH.
- inositol phosphomannosylinositol phosphoceramide B' (C24) [Golgi] => 1.31453 inositol phosphomannosylinositol phosphoceramide backbone [Golgi] + 0.284483 C18:0 chain [cytoplasm] + 0.368644 C24:0 chain [cytoplasm]. inositol phosphomannosylinositol phosphoceramide B' (C24) [Golgi] SLIME rxn, no gene assigned. NOTES: pseudo-reaction part of the SLIMEr formalism (PR #112); units in mg/gDWh
- inositol phosphomannosylinositol phosphoceramide B' (C24) [Golgi] => inositol phosphomannosylinositol phosphoceramide B' (C24) [endoplasmic reticulum]. M(IP)2C transport, no gene assigned.
- inositol phosphomannosylinositol phosphoceramide B' (C24) [endoplasmic reticulum] => inositol phosphomannosylinositol phosphoceramide B' (C24) [Golgi]. M(IP)2C transport (reversible), no gene assigned.
- mannosylinositol phosphorylceramide B' (C26) [Golgi] + 1-phosphatidyl-1D-myo-inositol (1-18:0, 2-16:1) [Golgi membrane] => inositol phosphomannosylinositol phosphoceramide B' (C26) [Golgi] + diglyceride (1-18:0, 2-16:1) [Golgi membrane]. inositolphosphotransferase (PI (1-18:0, 2-16:1) MIPC-B' (C26)) (EC 2.-.-.-), encoded by A0A0A8L6F2_9SACH.
- inositol phosphomannosylinositol phosphoceramide B' (C26) [Golgi] => 1.34258 inositol phosphomannosylinositol phosphoceramide backbone [Golgi] + 0.284483 C18:0 chain [cytoplasm] + 0.396698 C26:0 chain [cytoplasm]. inositol phosphomannosylinositol phosphoceramide B' (C26) [Golgi] SLIME rxn, no gene assigned. NOTES: pseudo-reaction part of the SLIMEr formalism (PR #112); units in mg/gDWh
- inositol phosphomannosylinositol phosphoceramide B' (C26) [Golgi] => inositol phosphomannosylinositol phosphoceramide B' (C26) [endoplasmic reticulum]. M(IP)2C transport, no gene assigned.
- inositol phosphomannosylinositol phosphoceramide B' (C26) [endoplasmic reticulum] => inositol phosphomannosylinositol phosphoceramide B' (C26) [Golgi]. M(IP)2C transport (reversible), no gene assigned.
- mannosylinositol phosphorylceramide B (C24) [Golgi] + 1-phosphatidyl-1D-myo-inositol (1-18:0, 2-16:1) [Golgi membrane] => inositol phosphomannosylinositol phosphoceramide B (C24) [Golgi] + diglyceride (1-18:0, 2-16:1) [Golgi membrane]. inositolphosphotransferase (PI (1-18:0, 2-16:1) MIPC-B (C24)) (EC 2.-.-.-), encoded by A0A0A8L6F2_9SACH.
- inositol phosphomannosylinositol phosphoceramide B (C24) [Golgi] => 1.31453 inositol phosphomannosylinositol phosphoceramide backbone [Golgi] + 0.284483 C18:0 chain [cytoplasm] + 0.368644 C24:0 chain [cytoplasm]. inositol phosphomannosylinositol phosphoceramide B (C24) [Golgi] SLIME rxn, no gene assigned. NOTES: pseudo-reaction part of the SLIMEr formalism (PR #112); units in mg/gDWh
- inositol phosphomannosylinositol phosphoceramide B (C24) [Golgi] => inositol phosphomannosylinositol phosphoceramide B (C24) [endoplasmic reticulum]. M(IP)2C transport, no gene assigned.
- inositol phosphomannosylinositol phosphoceramide B (C24) [endoplasmic reticulum] => inositol phosphomannosylinositol phosphoceramide B (C24) [Golgi]. M(IP)2C transport (reversible), no gene assigned.
- mannosylinositol phosphorylceramide B (C26) [Golgi] + 1-phosphatidyl-1D-myo-inositol (1-18:0, 2-16:1) [Golgi membrane] => inositol phosphomannosylinositol phosphoceramide B (C26) [Golgi] + diglyceride (1-18:0, 2-16:1) [Golgi membrane]. inositolphosphotransferase (PI (1-18:0, 2-16:1) MIPC-B (C26)) (EC 2.-.-.-), encoded by A0A0A8L6F2_9SACH.
- inositol phosphomannosylinositol phosphoceramide B (C26) [Golgi] => 1.34258 inositol phosphomannosylinositol phosphoceramide backbone [Golgi] + 0.284483 C18:0 chain [cytoplasm] + 0.396698 C26:0 chain [cytoplasm]. inositol phosphomannosylinositol phosphoceramide B (C26) [Golgi] SLIME rxn, no gene assigned. NOTES: pseudo-reaction part of the SLIMEr formalism (PR #112); units in mg/gDWh
- inositol phosphomannosylinositol phosphoceramide B (C26) [Golgi] => inositol phosphomannosylinositol phosphoceramide B (C26) [endoplasmic reticulum]. M(IP)2C transport, no gene assigned.
- inositol phosphomannosylinositol phosphoceramide B (C26) [endoplasmic reticulum] => inositol phosphomannosylinositol phosphoceramide B (C26) [Golgi]. M(IP)2C transport (reversible), no gene assigned.
- mannosylinositol phosphorylceramide C (C24) [Golgi] + 1-phosphatidyl-1D-myo-inositol (1-18:0, 2-16:1) [Golgi membrane] => inositol phosphomannosylinositol phosphoceramide C (C24) [Golgi] + diglyceride (1-18:0, 2-16:1) [Golgi membrane]. inositolphosphotransferase (PI (1-18:0, 2-16:1) MIPC-C (C24)) (EC 2.-.-.-), encoded by A0A0A8L6F2_9SACH.
- inositol phosphomannosylinositol phosphoceramide C (C24) [Golgi] => 1.33053 inositol phosphomannosylinositol phosphoceramide backbone [Golgi] + 0.284483 C18:0 chain [cytoplasm] + 0.368644 C24:0 chain [cytoplasm]. inositol phosphomannosylinositol phosphoceramide C (C24) [Golgi] SLIME rxn, no gene assigned. NOTES: pseudo-reaction part of the SLIMEr formalism (PR #112); units in mg/gDWh
- inositol phosphomannosylinositol phosphoceramide C (C24) [Golgi] => inositol phosphomannosylinositol phosphoceramide C (C24) [endoplasmic reticulum]. M(IP)2C transport, no gene assigned.
- inositol phosphomannosylinositol phosphoceramide C (C24) [endoplasmic reticulum] => inositol phosphomannosylinositol phosphoceramide C (C24) [Golgi]. M(IP)2C transport (reversible), no gene assigned.
- mannosylinositol phosphorylceramide C (C26) [Golgi] + 1-phosphatidyl-1D-myo-inositol (1-18:0, 2-16:1) [Golgi membrane] => inositol phosphomannosylinositol phosphoceramide C (C26) [Golgi] + diglyceride (1-18:0, 2-16:1) [Golgi membrane]. inositolphosphotransferase (PI (1-18:0, 2-16:1) MIPC-C (C26)) (EC 2.-.-.-), encoded by A0A0A8L6F2_9SACH.
- inositol phosphomannosylinositol phosphoceramide C (C26) [Golgi] => 1.35858 inositol phosphomannosylinositol phosphoceramide backbone [Golgi] + 0.284483 C18:0 chain [cytoplasm] + 0.396698 C26:0 chain [cytoplasm]. inositol phosphomannosylinositol phosphoceramide C (C26) [Golgi] SLIME rxn, no gene assigned. NOTES: pseudo-reaction part of the SLIMEr formalism (PR #112); units in mg/gDWh
- inositol phosphomannosylinositol phosphoceramide C (C26) [Golgi] => inositol phosphomannosylinositol phosphoceramide C (C26) [endoplasmic reticulum]. M(IP)2C transport, no gene assigned.
- inositol phosphomannosylinositol phosphoceramide C (C26) [endoplasmic reticulum] => inositol phosphomannosylinositol phosphoceramide C (C26) [Golgi]. M(IP)2C transport (reversible), no gene assigned.
- mannosylinositol phosphorylceramide D (C24) [Golgi] + 1-phosphatidyl-1D-myo-inositol (1-18:0, 2-16:1) [Golgi membrane] => inositol phosphomannosylinositol phosphoceramide D (C24) [Golgi] + diglyceride (1-18:0, 2-16:1) [Golgi membrane]. inositolphosphotransferase (PI (1-18:0, 2-16:1) MIPC-D (C24)) (EC 2.-.-.-), encoded by A0A0A8L6F2_9SACH.
- inositol phosphomannosylinositol phosphoceramide D (C24) [Golgi] => 1.34653 inositol phosphomannosylinositol phosphoceramide backbone [Golgi] + 0.284483 C18:0 chain [cytoplasm] + 0.368644 C24:0 chain [cytoplasm]. inositol phosphomannosylinositol phosphoceramide D (C24) [Golgi] SLIME rxn, no gene assigned. NOTES: pseudo-reaction part of the SLIMEr formalism (PR #112); units in mg/gDWh
- inositol phosphomannosylinositol phosphoceramide D (C24) [Golgi] => inositol phosphomannosylinositol phosphoceramide D (C24) [endoplasmic reticulum]. M(IP)2C transport, no gene assigned.
- inositol phosphomannosylinositol phosphoceramide D (C24) [endoplasmic reticulum] => inositol phosphomannosylinositol phosphoceramide D (C24) [Golgi]. M(IP)2C transport (reversible), no gene assigned.
- mannosylinositol phosphorylceramide D (C26) [Golgi] + 1-phosphatidyl-1D-myo-inositol (1-18:0, 2-16:1) [Golgi membrane] => inositol phosphomannosylinositol phosphoceramide D (C26) [Golgi] + diglyceride (1-18:0, 2-16:1) [Golgi membrane]. inositolphosphotransferase (PI (1-18:0, 2-16:1) MIPC-D (C26)) (EC 2.-.-.-), encoded by A0A0A8L6F2_9SACH.
- inositol phosphomannosylinositol phosphoceramide D (C26) [Golgi] => 1.37458 inositol phosphomannosylinositol phosphoceramide backbone [Golgi] + 0.284483 C18:0 chain [cytoplasm] + 0.396698 C26:0 chain [cytoplasm]. inositol phosphomannosylinositol phosphoceramide D (C26) [Golgi] SLIME rxn, no gene assigned. NOTES: pseudo-reaction part of the SLIMEr formalism (PR #112); units in mg/gDWh
- inositol phosphomannosylinositol phosphoceramide D (C26) [Golgi] => inositol phosphomannosylinositol phosphoceramide D (C26) [endoplasmic reticulum]. M(IP)2C transport, no gene assigned.
- inositol phosphomannosylinositol phosphoceramide D (C26) [endoplasmic reticulum] => inositol phosphomannosylinositol phosphoceramide D (C26) [Golgi]. M(IP)2C transport (reversible), no gene assigned.
- ceramide-1 (C24) [Golgi] + 1-phosphatidyl-1D-myo-inositol (1-18:0, 2-16:1) [Golgi membrane] => inositol-P-ceramide A (C24) [Golgi] + diglyceride (1-18:0, 2-16:1) [Golgi membrane]. IPC synthase (PI (1-18:0, 2-16:1) ceramide-1 (C24)) (EC 2.-.-.-), encoded by A0A0A8L7L3_9SACH and A0A0A8LA47_9SACH.
- inositol-P-ceramide A (C24) [Golgi] => 0.894264 inositol-P-ceramide backbone [Golgi] + 0.284483 C18:0 chain [cytoplasm] + 0.368644 C24:0 chain [cytoplasm]. inositol-P-ceramide A (C24) [Golgi] SLIME rxn, no gene assigned. NOTES: pseudo-reaction part of the SLIMEr formalism (PR #112); units in mg/gDWh
- inositol-P-ceramide A (C24) [Golgi] => inositol-P-ceramide A (C24) [endoplasmic reticulum]. IPC transport, no gene assigned.
- inositol-P-ceramide A (C24) [endoplasmic reticulum] => inositol-P-ceramide A (C24) [Golgi]. IPC transport (reversible), no gene assigned.
- ceramide-1 (C26) [Golgi] + 1-phosphatidyl-1D-myo-inositol (1-18:0, 2-16:1) [Golgi membrane] => inositol-P-ceramide A (C26) [Golgi] + diglyceride (1-18:0, 2-16:1) [Golgi membrane]. IPC synthase (PI (1-18:0, 2-16:1) ceramide-1 (C26)) (EC 2.-.-.-), encoded by A0A0A8L7L3_9SACH and A0A0A8LA47_9SACH.
- inositol-P-ceramide A (C26) [Golgi] => 0.922318 inositol-P-ceramide backbone [Golgi] + 0.284483 C18:0 chain [cytoplasm] + 0.396698 C26:0 chain [cytoplasm]. inositol-P-ceramide A (C26) [Golgi] SLIME rxn, no gene assigned. NOTES: pseudo-reaction part of the SLIMEr formalism (PR #112); units in mg/gDWh
- inositol-P-ceramide A (C26) [Golgi] => inositol-P-ceramide A (C26) [endoplasmic reticulum]. IPC transport, no gene assigned.
- inositol-P-ceramide A (C26) [endoplasmic reticulum] => inositol-P-ceramide A (C26) [Golgi]. IPC transport (reversible), no gene assigned.
- ceramide-2 (C24) [Golgi] + 1-phosphatidyl-1D-myo-inositol (1-18:0, 2-16:1) [Golgi membrane] => inositol-P-ceramide B (C24) [Golgi] + diglyceride (1-18:0, 2-16:1) [Golgi membrane]. IPC synthase (PI (1-18:0, 2-16:1) ceramide-2 (C24)) (EC 2.-.-.-), encoded by A0A0A8L7L3_9SACH and A0A0A8LA47_9SACH.
- inositol-P-ceramide B (C24) [Golgi] => 0.910264 inositol-P-ceramide backbone [Golgi] + 0.284483 C18:0 chain [cytoplasm] + 0.368644 C24:0 chain [cytoplasm]. inositol-P-ceramide B (C24) [Golgi] SLIME rxn, no gene assigned. NOTES: pseudo-reaction part of the SLIMEr formalism (PR #112); units in mg/gDWh
- inositol-P-ceramide B (C24) [Golgi] => inositol-P-ceramide B (C24) [endoplasmic reticulum]. IPC transport, no gene assigned.
- inositol-P-ceramide B (C24) [endoplasmic reticulum] => inositol-P-ceramide B (C24) [Golgi]. IPC transport (reversible), no gene assigned.
- ceramide-2 (C26) [Golgi] + 1-phosphatidyl-1D-myo-inositol (1-18:0, 2-16:1) [Golgi membrane] => inositol-P-ceramide B (C26) [Golgi] + diglyceride (1-18:0, 2-16:1) [Golgi membrane]. IPC synthase (PI (1-18:0, 2-16:1) ceramide-2 (C26)) (EC 2.-.-.-), encoded by A0A0A8L7L3_9SACH and A0A0A8LA47_9SACH.
- inositol-P-ceramide B (C26) [Golgi] => 0.938317 inositol-P-ceramide backbone [Golgi] + 0.284483 C18:0 chain [cytoplasm] + 0.396698 C26:0 chain [cytoplasm]. inositol-P-ceramide B (C26) [Golgi] SLIME rxn, no gene assigned. NOTES: pseudo-reaction part of the SLIMEr formalism (PR #112); units in mg/gDWh
- inositol-P-ceramide B (C26) [Golgi] => inositol-P-ceramide B (C26) [endoplasmic reticulum]. IPC transport, no gene assigned.
- inositol-P-ceramide B (C26) [endoplasmic reticulum] => inositol-P-ceramide B (C26) [Golgi]. IPC transport (reversible), no gene assigned.
- 1-phosphatidyl-1D-myo-inositol (1-18:0, 2-16:1) [Golgi membrane] => 1-phosphatidyl-1D-myo-inositol (1-18:0, 2-16:1) [endoplasmic reticulum membrane]. 1-phosphatidyl-1D-myo-inositol (1-18:0, 2-16:1) transport, ER membrane-Golgi membrane (reversible), no gene assigned.
- 1-phosphatidyl-1D-myo-inositol (1-18:0, 2-16:1) [endoplasmic reticulum membrane] => 1-phosphatidyl-1D-myo-inositol (1-18:0, 2-16:1) [vacuolar membrane]. 1-phosphatidyl-1D-myo-inositol (1-18:0, 2-16:1) transport, ER membrane-vacuolar membrane, no gene assigned.
- 1-phosphatidyl-1D-myo-inositol (1-18:0, 2-16:1) [vacuolar membrane] => 1-phosphatidyl-1D-myo-inositol (1-18:0, 2-16:1) [endoplasmic reticulum membrane]. 1-phosphatidyl-1D-myo-inositol (1-18:0, 2-16:1) transport, ER membrane-vacuolar membrane (reversible), no gene assigned.
- 1-phosphatidyl-1D-myo-inositol (1-18:0, 2-16:1) [endoplasmic reticulum membrane] => 1-phosphatidyl-1D-myo-inositol (1-18:0, 2-16:1) [cell envelope]. 1-phosphatidyl-1D-myo-inositol (1-18:0, 2-16:1) transport, ER membrane-cell envelope, no gene assigned.
- 1-phosphatidyl-1D-myo-inositol (1-18:0, 2-16:1) [cell envelope] => 1-phosphatidyl-1D-myo-inositol (1-18:0, 2-16:1) [endoplasmic reticulum membrane]. 1-phosphatidyl-1D-myo-inositol (1-18:0, 2-16:1) transport, ER membrane-cell envelope (reversible), no gene assigned.
- 1-phosphatidyl-1D-myo-inositol (1-18:0, 2-16:1) [endoplasmic reticulum membrane] => 1-phosphatidyl-1D-myo-inositol (1-18:0, 2-16:1) [nucleus]. 1-phosphatidyl-1D-myo-inositol (1-18:0, 2-16:1) transport, ER membrane-nucleus, no gene assigned.
- 1-phosphatidyl-1D-myo-inositol (1-18:0, 2-16:1) [nucleus] => 1-phosphatidyl-1D-myo-inositol (1-18:0, 2-16:1) [endoplasmic reticulum membrane]. 1-phosphatidyl-1D-myo-inositol (1-18:0, 2-16:1) transport, ER membrane-nucleus (reversible), no gene assigned.
- CoA + 1-phosphatidyl-1D-myo-inositol (1-18:0, 2-16:1) => stearoyl-CoA + sn-2-acyl-1-lysophosphatidylinositol (16:1) in the endoplasmic reticulum membrane. lysoPI acyltransferase (1-18:0, 2-16:1), ER membrane (reversible) (EC 2.3.-.-), encoded by A0A0A8KZY7_9SACH.
- stearoyl-CoA + sn-2-acyl-1-lysophosphatidylinositol (18:1) => CoA + 1-phosphatidyl-1D-myo-inositol (1-18:0, 2-18:1) in the endoplasmic reticulum membrane. lysoPI acyltransferase (1-18:0, 2-18:1), ER membrane (EC 2.3.-.-), encoded by A0A0A8KZY7_9SACH.
- 1-phosphatidyl-1D-myo-inositol (1-18:0, 2-18:1) [endoplasmic reticulum membrane] => 1-phosphatidyl-1D-myo-inositol (1-18:0, 2-18:1) [Golgi membrane]. 1-phosphatidyl-1D-myo-inositol (1-18:0, 2-18:1) transport, ER membrane-Golgi membrane, no gene assigned.
- mannosylinositol phosphorylceramide A (C24) [Golgi] + 1-phosphatidyl-1D-myo-inositol (1-18:0, 2-18:1) [Golgi membrane] => inositol phosphomannosylinositol phosphoceramide A (C24) [Golgi] + diglyceride (1-18:0, 2-18:1) [Golgi membrane]. inositolphosphotransferase (PI (1-18:0, 2-18:1) MIPC-A (C24)) (EC 2.-.-.-), encoded by A0A0A8L6F2_9SACH.
- mannosylinositol phosphorylceramide A (C26) [Golgi] + 1-phosphatidyl-1D-myo-inositol (1-18:0, 2-18:1) [Golgi membrane] => inositol phosphomannosylinositol phosphoceramide A (C26) [Golgi] + diglyceride (1-18:0, 2-18:1) [Golgi membrane]. inositolphosphotransferase (PI (1-18:0, 2-18:1) MIPC-A (C26)) (EC 2.-.-.-), encoded by A0A0A8L6F2_9SACH.
- mannosylinositol phosphorylceramide B' (C24) [Golgi] + 1-phosphatidyl-1D-myo-inositol (1-18:0, 2-18:1) [Golgi membrane] => inositol phosphomannosylinositol phosphoceramide B' (C24) [Golgi] + diglyceride (1-18:0, 2-18:1) [Golgi membrane]. inositolphosphotransferase (PI (1-18:0, 2-18:1) MIPC-B' (C24)) (EC 2.-.-.-), encoded by A0A0A8L6F2_9SACH.
- mannosylinositol phosphorylceramide B' (C26) [Golgi] + 1-phosphatidyl-1D-myo-inositol (1-18:0, 2-18:1) [Golgi membrane] => inositol phosphomannosylinositol phosphoceramide B' (C26) [Golgi] + diglyceride (1-18:0, 2-18:1) [Golgi membrane]. inositolphosphotransferase (PI (1-18:0, 2-18:1) MIPC-B' (C26)) (EC 2.-.-.-), encoded by A0A0A8L6F2_9SACH.
- mannosylinositol phosphorylceramide B (C24) [Golgi] + 1-phosphatidyl-1D-myo-inositol (1-18:0, 2-18:1) [Golgi membrane] => inositol phosphomannosylinositol phosphoceramide B (C24) [Golgi] + diglyceride (1-18:0, 2-18:1) [Golgi membrane]. inositolphosphotransferase (PI (1-18:0, 2-18:1) MIPC-B (C24)) (EC 2.-.-.-), encoded by A0A0A8L6F2_9SACH.
- mannosylinositol phosphorylceramide B (C26) [Golgi] + 1-phosphatidyl-1D-myo-inositol (1-18:0, 2-18:1) [Golgi membrane] => inositol phosphomannosylinositol phosphoceramide B (C26) [Golgi] + diglyceride (1-18:0, 2-18:1) [Golgi membrane]. inositolphosphotransferase (PI (1-18:0, 2-18:1) MIPC-B (C26)) (EC 2.-.-.-), encoded by A0A0A8L6F2_9SACH.
- mannosylinositol phosphorylceramide C (C24) [Golgi] + 1-phosphatidyl-1D-myo-inositol (1-18:0, 2-18:1) [Golgi membrane] => inositol phosphomannosylinositol phosphoceramide C (C24) [Golgi] + diglyceride (1-18:0, 2-18:1) [Golgi membrane]. inositolphosphotransferase (PI (1-18:0, 2-18:1) MIPC-C (C24)) (EC 2.-.-.-), encoded by A0A0A8L6F2_9SACH.
- mannosylinositol phosphorylceramide C (C26) [Golgi] + 1-phosphatidyl-1D-myo-inositol (1-18:0, 2-18:1) [Golgi membrane] => inositol phosphomannosylinositol phosphoceramide C (C26) [Golgi] + diglyceride (1-18:0, 2-18:1) [Golgi membrane]. inositolphosphotransferase (PI (1-18:0, 2-18:1) MIPC-C (C26)) (EC 2.-.-.-), encoded by A0A0A8L6F2_9SACH.
- mannosylinositol phosphorylceramide D (C24) [Golgi] + 1-phosphatidyl-1D-myo-inositol (1-18:0, 2-18:1) [Golgi membrane] => inositol phosphomannosylinositol phosphoceramide D (C24) [Golgi] + diglyceride (1-18:0, 2-18:1) [Golgi membrane]. inositolphosphotransferase (PI (1-18:0, 2-18:1) MIPC-D (C24)) (EC 2.-.-.-), encoded by A0A0A8L6F2_9SACH.
- mannosylinositol phosphorylceramide D (C26) [Golgi] + 1-phosphatidyl-1D-myo-inositol (1-18:0, 2-18:1) [Golgi membrane] => inositol phosphomannosylinositol phosphoceramide D (C26) [Golgi] + diglyceride (1-18:0, 2-18:1) [Golgi membrane]. inositolphosphotransferase (PI (1-18:0, 2-18:1) MIPC-D (C26)) (EC 2.-.-.-), encoded by A0A0A8L6F2_9SACH.
- ceramide-1 (C24) [Golgi] + 1-phosphatidyl-1D-myo-inositol (1-18:0, 2-18:1) [Golgi membrane] => inositol-P-ceramide A (C24) [Golgi] + diglyceride (1-18:0, 2-18:1) [Golgi membrane]. IPC synthase (PI (1-18:0, 2-18:1) ceramide-1 (C24)) (EC 2.-.-.-), encoded by A0A0A8L7L3_9SACH and A0A0A8LA47_9SACH.
- ceramide-1 (C26) [Golgi] + 1-phosphatidyl-1D-myo-inositol (1-18:0, 2-18:1) [Golgi membrane] => inositol-P-ceramide A (C26) [Golgi] + diglyceride (1-18:0, 2-18:1) [Golgi membrane]. IPC synthase (PI (1-18:0, 2-18:1) ceramide-1 (C26)) (EC 2.-.-.-), encoded by A0A0A8L7L3_9SACH and A0A0A8LA47_9SACH.
- ceramide-2 (C24) [Golgi] + 1-phosphatidyl-1D-myo-inositol (1-18:0, 2-18:1) [Golgi membrane] => inositol-P-ceramide B (C24) [Golgi] + diglyceride (1-18:0, 2-18:1) [Golgi membrane]. IPC synthase (PI (1-18:0, 2-18:1) ceramide-2 (C24)) (EC 2.-.-.-), encoded by A0A0A8L7L3_9SACH and A0A0A8LA47_9SACH.
- ceramide-2 (C26) [Golgi] + 1-phosphatidyl-1D-myo-inositol (1-18:0, 2-18:1) [Golgi membrane] => inositol-P-ceramide B (C26) [Golgi] + diglyceride (1-18:0, 2-18:1) [Golgi membrane]. IPC synthase (PI (1-18:0, 2-18:1) ceramide-2 (C26)) (EC 2.-.-.-), encoded by A0A0A8L7L3_9SACH and A0A0A8LA47_9SACH.
- 1-phosphatidyl-1D-myo-inositol (1-18:0, 2-18:1) [Golgi membrane] => 1-phosphatidyl-1D-myo-inositol (1-18:0, 2-18:1) [endoplasmic reticulum membrane]. 1-phosphatidyl-1D-myo-inositol (1-18:0, 2-18:1) transport, ER membrane-Golgi membrane (reversible), no gene assigned.
- 1-phosphatidyl-1D-myo-inositol (1-18:0, 2-18:1) [endoplasmic reticulum membrane] => 1-phosphatidyl-1D-myo-inositol (1-18:0, 2-18:1) [vacuolar membrane]. 1-phosphatidyl-1D-myo-inositol (1-18:0, 2-18:1) transport, ER membrane-vacuolar membrane, no gene assigned.
- 1-phosphatidyl-1D-myo-inositol (1-18:0, 2-18:1) [vacuolar membrane] => 1-phosphatidyl-1D-myo-inositol (1-18:0, 2-18:1) [endoplasmic reticulum membrane]. 1-phosphatidyl-1D-myo-inositol (1-18:0, 2-18:1) transport, ER membrane-vacuolar membrane (reversible), no gene assigned.
- 1-phosphatidyl-1D-myo-inositol (1-18:0, 2-18:1) [endoplasmic reticulum membrane] => 1-phosphatidyl-1D-myo-inositol (1-18:0, 2-18:1) [cell envelope]. 1-phosphatidyl-1D-myo-inositol (1-18:0, 2-18:1) transport, ER membrane-cell envelope, no gene assigned.
- 1-phosphatidyl-1D-myo-inositol (1-18:0, 2-18:1) [cell envelope] => 1-phosphatidyl-1D-myo-inositol (1-18:0, 2-18:1) [endoplasmic reticulum membrane]. 1-phosphatidyl-1D-myo-inositol (1-18:0, 2-18:1) transport, ER membrane-cell envelope (reversible), no gene assigned.
- 1-phosphatidyl-1D-myo-inositol (1-18:0, 2-18:1) [endoplasmic reticulum membrane] => 1-phosphatidyl-1D-myo-inositol (1-18:0, 2-18:1) [nucleus]. 1-phosphatidyl-1D-myo-inositol (1-18:0, 2-18:1) transport, ER membrane-nucleus, no gene assigned.
- 1-phosphatidyl-1D-myo-inositol (1-18:0, 2-18:1) [nucleus] => 1-phosphatidyl-1D-myo-inositol (1-18:0, 2-18:1) [endoplasmic reticulum membrane]. 1-phosphatidyl-1D-myo-inositol (1-18:0, 2-18:1) transport, ER membrane-nucleus (reversible), no gene assigned.
- CoA + 1-phosphatidyl-1D-myo-inositol (1-18:0, 2-18:1) => stearoyl-CoA + sn-2-acyl-1-lysophosphatidylinositol (18:1) in the endoplasmic reticulum membrane. lysoPI acyltransferase (1-18:0, 2-18:1), ER membrane (reversible) (EC 2.3.-.-), encoded by A0A0A8KZY7_9SACH.
- stearoyl-CoA [endoplasmic reticulum membrane] => stearoyl-CoA [cytoplasm]. stearoyl-CoA transport, cytoplasm-ER membrane (reversible), no gene assigned.
- stearoyl-CoA [cytoplasm] => stearoyl-CoA [endoplasmic reticulum membrane]. stearoyl-CoA transport, cytoplasm-ER membrane, no gene assigned.
- stearoyl-CoA [cytoplasm] => stearoyl-CoA [lipid particle]. stearoyl-CoA transport, cytoplasm-lipid particle, no gene assigned.
- stearoyl-CoA [lipid particle] => stearoyl-CoA [cytoplasm]. stearoyl-CoA transport, cytoplasm-lipid particle (reversible), no gene assigned.
- sn-2-acyl-1-lysophosphatidylinositol (18:1) [endoplasmic reticulum membrane] => 0.592621 sn-2-acyl-1-lysophosphatidylinositol backbone [endoplasmic reticulum membrane] + 0.282467 C18:1 chain [cytoplasm]. sn-2-acyl-1-lysophosphatidylinositol (18:1) [endoplasmic reticulum membrane] SLIME rxn, no gene assigned. NOTES: pseudo-reaction part of the SLIMEr formalism (PR #112); units in mg/gDWh
- sn-2-acyl-1-lysophosphatidylinositol backbone [endoplasmic reticulum membrane] => sn-2-acyl-1-lysophosphatidylinositol backbone [cytoplasm]. sn-2-acyl-1-lysophosphatidylinositol transport, no gene assigned. NOTES: pseudo-reaction part of the SLIMEr formalism (PR #112); units in mg/gDWh
- 1-phosphatidyl-1D-myo-inositol (1-18:0, 2-18:1) [endoplasmic reticulum membrane] => 1-phosphatidyl-1D-myo-inositol (1-18:0, 2-18:1) [cytoplasm]. 1-phosphatidyl-1D-myo-inositol (1-18:0, 2-18:1) transport, cytoplasm-ER membrane (reversible), no gene assigned.
- 1-phosphatidyl-1D-myo-inositol (1-18:0, 2-18:1) => 0.865136 1-phosphatidyl-1D-myo-inositol backbone + 0.284483 C18:0 chain + 0.282467 C18:1 chain in the cytoplasm. 1-phosphatidyl-1D-myo-inositol (1-18:0, 2-18:1) [cytoplasm] SLIME rxn, no gene assigned. NOTES: pseudo-reaction part of the SLIMEr formalism (PR #112); units in mg/gDWh
- 1-phosphatidyl-1D-myo-inositol (1-18:0, 2-18:1) [cytoplasm] => 1-phosphatidyl-1D-myo-inositol (1-18:0, 2-18:1) [endoplasmic reticulum membrane]. 1-phosphatidyl-1D-myo-inositol (1-18:0, 2-18:1) transport, cytoplasm-ER membrane, no gene assigned.
- sn-2-acyl-1-lysophosphatidylinositol (16:1) [endoplasmic reticulum membrane] => 0.564567 sn-2-acyl-1-lysophosphatidylinositol backbone [endoplasmic reticulum membrane] + 0.254413 C16:1 chain [cytoplasm]. sn-2-acyl-1-lysophosphatidylinositol (16:1) [endoplasmic reticulum membrane] SLIME rxn, no gene assigned. NOTES: pseudo-reaction part of the SLIMEr formalism (PR #112); units in mg/gDWh
- 1-phosphatidyl-1D-myo-inositol (1-18:0, 2-16:1) [endoplasmic reticulum membrane] => 1-phosphatidyl-1D-myo-inositol (1-18:0, 2-16:1) [cytoplasm]. 1-phosphatidyl-1D-myo-inositol (1-18:0, 2-16:1) transport, cytoplasm-ER membrane (reversible), no gene assigned.
- 1-phosphatidyl-1D-myo-inositol (1-18:0, 2-16:1) => 0.837082 1-phosphatidyl-1D-myo-inositol backbone + 0.254413 C16:1 chain + 0.284483 C18:0 chain in the cytoplasm. 1-phosphatidyl-1D-myo-inositol (1-18:0, 2-16:1) [cytoplasm] SLIME rxn, no gene assigned. NOTES: pseudo-reaction part of the SLIMEr formalism (PR #112); units in mg/gDWh
- 1-phosphatidyl-1D-myo-inositol (1-18:0, 2-16:1) [cytoplasm] => 1-phosphatidyl-1D-myo-inositol (1-18:0, 2-16:1) [endoplasmic reticulum membrane]. 1-phosphatidyl-1D-myo-inositol (1-18:0, 2-16:1) transport, cytoplasm-ER membrane, no gene assigned.
- H2O + 1-phosphatidyl-1D-myo-inositol 3,5-bisphosphate (1-16:0, 2-16:1) => phosphate + 1-phosphatidyl-1D-myo-inositol 3-phosphate (1-16:0, 2-16:1) in the vacuolar membrane. PI 3,5-P2 phosphatase (1-16:0, 2-16:1), vacuolar membrane (EC 3.1.3.-), encoded by A0A0A8L634_9SACH and A0A0A8L563_9SACH.
- 1-phosphatidyl-1D-myo-inositol 3-phosphate (1-16:0, 2-16:1) [vacuolar membrane] => 1-phosphatidyl-1D-myo-inositol 3-phosphate (1-16:0, 2-16:1) [endoplasmic reticulum membrane]. 1-phosphatidyl-1D-myo-inositol 3-phosphate (1-16:0, 2-16:1) transport, vacuolar membrane-ER membrane, no gene assigned.
- 1-phosphatidyl-1D-myo-inositol 3-phosphate (1-16:0, 2-16:1) [endoplasmic reticulum membrane] => 1-phosphatidyl-1D-myo-inositol 3-phosphate (1-16:0, 2-16:1) [vacuolar membrane]. 1-phosphatidyl-1D-myo-inositol 3-phosphate (1-16:0, 2-16:1) transport, vacuolar membrane-ER membrane (reversible), no gene assigned.
- 1-phosphatidyl-1D-myo-inositol 3-phosphate (1-16:0, 2-16:1) [vacuolar membrane] => 1-phosphatidyl-1D-myo-inositol 3-phosphate (1-16:0, 2-16:1) [Golgi membrane]. 1-phosphatidyl-1D-myo-inositol 3-phosphate (1-16:0, 2-16:1) transport, vacuolar membrane-Golgi membrane, no gene assigned.
- 1-phosphatidyl-1D-myo-inositol 3-phosphate (1-16:0, 2-16:1) [Golgi membrane] => 1-phosphatidyl-1D-myo-inositol 3-phosphate (1-16:0, 2-16:1) [vacuolar membrane]. 1-phosphatidyl-1D-myo-inositol 3-phosphate (1-16:0, 2-16:1) transport, vacuolar membrane-Golgi membrane (reversible), no gene assigned.
- H2O + 1-phosphatidyl-1D-myo-inositol 3,5-bisphosphate (1-16:1, 2-16:1) => phosphate + 1-phosphatidyl-1D-myo-inositol 3-phosphate (1-16:1, 2-16:1) in the vacuolar membrane. PI 3,5-P2 phosphatase (1-16:1, 2-16:1), vacuolar membrane (EC 3.1.3.-), encoded by A0A0A8L634_9SACH and A0A0A8L563_9SACH.
- 1-phosphatidyl-1D-myo-inositol 3-phosphate (1-16:1, 2-16:1) [vacuolar membrane] => 1-phosphatidyl-1D-myo-inositol 3-phosphate (1-16:1, 2-16:1) [endoplasmic reticulum membrane]. 1-phosphatidyl-1D-myo-inositol 3-phosphate (1-16:1, 2-16:1) transport, vacuolar membrane-ER membrane, no gene assigned.
- 1-phosphatidyl-1D-myo-inositol 3-phosphate (1-16:1, 2-16:1) [endoplasmic reticulum membrane] => 1-phosphatidyl-1D-myo-inositol 3-phosphate (1-16:1, 2-16:1) [vacuolar membrane]. 1-phosphatidyl-1D-myo-inositol 3-phosphate (1-16:1, 2-16:1) transport, vacuolar membrane-ER membrane (reversible), no gene assigned.
- 1-phosphatidyl-1D-myo-inositol 3-phosphate (1-16:1, 2-16:1) [vacuolar membrane] => 1-phosphatidyl-1D-myo-inositol 3-phosphate (1-16:1, 2-16:1) [Golgi membrane]. 1-phosphatidyl-1D-myo-inositol 3-phosphate (1-16:1, 2-16:1) transport, vacuolar membrane-Golgi membrane, no gene assigned.
- 1-phosphatidyl-1D-myo-inositol 3-phosphate (1-16:1, 2-16:1) [Golgi membrane] => 1-phosphatidyl-1D-myo-inositol 3-phosphate (1-16:1, 2-16:1) [vacuolar membrane]. 1-phosphatidyl-1D-myo-inositol 3-phosphate (1-16:1, 2-16:1) transport, vacuolar membrane-Golgi membrane (reversible), no gene assigned.
- H2O + 1-phosphatidyl-1D-myo-inositol 3,5-bisphosphate (1-18:0, 2-16:1) => phosphate + 1-phosphatidyl-1D-myo-inositol 3-phosphate (1-18:0, 2-16:1) in the vacuolar membrane. PI 3,5-P2 phosphatase (1-18:0, 2-16:1), vacuolar membrane (EC 3.1.3.-), encoded by A0A0A8L634_9SACH and A0A0A8L563_9SACH.
- 1-phosphatidyl-1D-myo-inositol 3-phosphate (1-18:0, 2-16:1) [vacuolar membrane] => 1-phosphatidyl-1D-myo-inositol 3-phosphate (1-18:0, 2-16:1) [endoplasmic reticulum membrane]. 1-phosphatidyl-1D-myo-inositol 3-phosphate (1-18:0, 2-16:1) transport, vacuolar membrane-ER membrane, no gene assigned.
- 1-phosphatidyl-1D-myo-inositol 3-phosphate (1-18:0, 2-16:1) [endoplasmic reticulum membrane] => 1-phosphatidyl-1D-myo-inositol 3-phosphate (1-18:0, 2-16:1) [vacuolar membrane]. 1-phosphatidyl-1D-myo-inositol 3-phosphate (1-18:0, 2-16:1) transport, vacuolar membrane-ER membrane (reversible), no gene assigned.
- 1-phosphatidyl-1D-myo-inositol 3-phosphate (1-18:0, 2-16:1) [vacuolar membrane] => 1-phosphatidyl-1D-myo-inositol 3-phosphate (1-18:0, 2-16:1) [Golgi membrane]. 1-phosphatidyl-1D-myo-inositol 3-phosphate (1-18:0, 2-16:1) transport, vacuolar membrane-Golgi membrane, no gene assigned.
- 1-phosphatidyl-1D-myo-inositol 3-phosphate (1-18:0, 2-16:1) [Golgi membrane] => 1-phosphatidyl-1D-myo-inositol 3-phosphate (1-18:0, 2-16:1) [vacuolar membrane]. 1-phosphatidyl-1D-myo-inositol 3-phosphate (1-18:0, 2-16:1) transport, vacuolar membrane-Golgi membrane (reversible), no gene assigned.
- H2O + 1-phosphatidyl-1D-myo-inositol 3,5-bisphosphate (1-18:1, 2-16:1) => phosphate + 1-phosphatidyl-1D-myo-inositol 3-phosphate (1-18:1, 2-16:1) in the vacuolar membrane. PI 3,5-P2 phosphatase (1-18:1, 2-16:1), vacuolar membrane (EC 3.1.3.-), encoded by A0A0A8L634_9SACH and A0A0A8L563_9SACH.
- 1-phosphatidyl-1D-myo-inositol 3-phosphate (1-18:1, 2-16:1) [vacuolar membrane] => 1-phosphatidyl-1D-myo-inositol 3-phosphate (1-18:1, 2-16:1) [endoplasmic reticulum membrane]. 1-phosphatidyl-1D-myo-inositol 3-phosphate (1-18:1, 2-16:1) transport, vacuolar membrane-ER membrane, no gene assigned.
- 1-phosphatidyl-1D-myo-inositol 3-phosphate (1-18:1, 2-16:1) [endoplasmic reticulum membrane] => 1-phosphatidyl-1D-myo-inositol 3-phosphate (1-18:1, 2-16:1) [vacuolar membrane]. 1-phosphatidyl-1D-myo-inositol 3-phosphate (1-18:1, 2-16:1) transport, vacuolar membrane-ER membrane (reversible), no gene assigned.
- 1-phosphatidyl-1D-myo-inositol 3-phosphate (1-18:1, 2-16:1) [vacuolar membrane] => 1-phosphatidyl-1D-myo-inositol 3-phosphate (1-18:1, 2-16:1) [Golgi membrane]. 1-phosphatidyl-1D-myo-inositol 3-phosphate (1-18:1, 2-16:1) transport, vacuolar membrane-Golgi membrane, no gene assigned.
- 1-phosphatidyl-1D-myo-inositol 3-phosphate (1-18:1, 2-16:1) [Golgi membrane] => 1-phosphatidyl-1D-myo-inositol 3-phosphate (1-18:1, 2-16:1) [vacuolar membrane]. 1-phosphatidyl-1D-myo-inositol 3-phosphate (1-18:1, 2-16:1) transport, vacuolar membrane-Golgi membrane (reversible), no gene assigned.
- H2O + 1-phosphatidyl-1D-myo-inositol 3,5-bisphosphate (1-16:0, 2-18:1) => phosphate + 1-phosphatidyl-1D-myo-inositol 3-phosphate (1-16:0, 2-18:1) in the vacuolar membrane. PI 3,5-P2 phosphatase (1-16:0, 2-18:1), vacuolar membrane (EC 3.1.3.-), encoded by A0A0A8L634_9SACH and A0A0A8L563_9SACH.
- 1-phosphatidyl-1D-myo-inositol 3-phosphate (1-16:0, 2-18:1) [vacuolar membrane] => 1-phosphatidyl-1D-myo-inositol 3-phosphate (1-16:0, 2-18:1) [endoplasmic reticulum membrane]. 1-phosphatidyl-1D-myo-inositol 3-phosphate (1-16:0, 2-18:1) transport, vacuolar membrane-ER membrane, no gene assigned.
- 1-phosphatidyl-1D-myo-inositol 3-phosphate (1-16:0, 2-18:1) [endoplasmic reticulum membrane] => 1-phosphatidyl-1D-myo-inositol 3-phosphate (1-16:0, 2-18:1) [vacuolar membrane]. 1-phosphatidyl-1D-myo-inositol 3-phosphate (1-16:0, 2-18:1) transport, vacuolar membrane-ER membrane (reversible), no gene assigned.
- 1-phosphatidyl-1D-myo-inositol 3-phosphate (1-16:0, 2-18:1) [vacuolar membrane] => 1-phosphatidyl-1D-myo-inositol 3-phosphate (1-16:0, 2-18:1) [Golgi membrane]. 1-phosphatidyl-1D-myo-inositol 3-phosphate (1-16:0, 2-18:1) transport, vacuolar membrane-Golgi membrane, no gene assigned.
- 1-phosphatidyl-1D-myo-inositol 3-phosphate (1-16:0, 2-18:1) [Golgi membrane] => 1-phosphatidyl-1D-myo-inositol 3-phosphate (1-16:0, 2-18:1) [vacuolar membrane]. 1-phosphatidyl-1D-myo-inositol 3-phosphate (1-16:0, 2-18:1) transport, vacuolar membrane-Golgi membrane (reversible), no gene assigned.
- H2O + 1-phosphatidyl-1D-myo-inositol 3,5-bisphosphate (1-16:1, 2-18:1) => phosphate + 1-phosphatidyl-1D-myo-inositol 3-phosphate (1-16:1, 2-18:1) in the vacuolar membrane. PI 3,5-P2 phosphatase (1-16:1, 2-18:1), vacuolar membrane (EC 3.1.3.-), encoded by A0A0A8L634_9SACH and A0A0A8L563_9SACH.
- 1-phosphatidyl-1D-myo-inositol 3-phosphate (1-16:1, 2-18:1) [vacuolar membrane] => 1-phosphatidyl-1D-myo-inositol 3-phosphate (1-16:1, 2-18:1) [endoplasmic reticulum membrane]. 1-phosphatidyl-1D-myo-inositol 3-phosphate (1-16:1, 2-18:1) transport, vacuolar membrane-ER membrane, no gene assigned.
- 1-phosphatidyl-1D-myo-inositol 3-phosphate (1-16:1, 2-18:1) [endoplasmic reticulum membrane] => 1-phosphatidyl-1D-myo-inositol 3-phosphate (1-16:1, 2-18:1) [vacuolar membrane]. 1-phosphatidyl-1D-myo-inositol 3-phosphate (1-16:1, 2-18:1) transport, vacuolar membrane-ER membrane (reversible), no gene assigned.
- 1-phosphatidyl-1D-myo-inositol 3-phosphate (1-16:1, 2-18:1) [vacuolar membrane] => 1-phosphatidyl-1D-myo-inositol 3-phosphate (1-16:1, 2-18:1) [Golgi membrane]. 1-phosphatidyl-1D-myo-inositol 3-phosphate (1-16:1, 2-18:1) transport, vacuolar membrane-Golgi membrane, no gene assigned.
- 1-phosphatidyl-1D-myo-inositol 3-phosphate (1-16:1, 2-18:1) [Golgi membrane] => 1-phosphatidyl-1D-myo-inositol 3-phosphate (1-16:1, 2-18:1) [vacuolar membrane]. 1-phosphatidyl-1D-myo-inositol 3-phosphate (1-16:1, 2-18:1) transport, vacuolar membrane-Golgi membrane (reversible), no gene assigned.
- H2O + 1-phosphatidyl-1D-myo-inositol 3,5-bisphosphate (1-18:0, 2-18:1) => phosphate + 1-phosphatidyl-1D-myo-inositol 3-phosphate (1-18:0, 2-18:1) in the vacuolar membrane. PI 3,5-P2 phosphatase (1-18:0, 2-18:1), vacuolar membrane (EC 3.1.3.-), encoded by A0A0A8L634_9SACH and A0A0A8L563_9SACH.
- 1-phosphatidyl-1D-myo-inositol 3-phosphate (1-18:0, 2-18:1) [vacuolar membrane] => 1-phosphatidyl-1D-myo-inositol 3-phosphate (1-18:0, 2-18:1) [endoplasmic reticulum membrane]. 1-phosphatidyl-1D-myo-inositol 3-phosphate (1-18:0, 2-18:1) transport, vacuolar membrane-ER membrane, no gene assigned.
- 1-phosphatidyl-1D-myo-inositol 3-phosphate (1-18:0, 2-18:1) [endoplasmic reticulum membrane] => 1-phosphatidyl-1D-myo-inositol 3-phosphate (1-18:0, 2-18:1) [vacuolar membrane]. 1-phosphatidyl-1D-myo-inositol 3-phosphate (1-18:0, 2-18:1) transport, vacuolar membrane-ER membrane (reversible), no gene assigned.
- 1-phosphatidyl-1D-myo-inositol 3-phosphate (1-18:0, 2-18:1) [vacuolar membrane] => 1-phosphatidyl-1D-myo-inositol 3-phosphate (1-18:0, 2-18:1) [Golgi membrane]. 1-phosphatidyl-1D-myo-inositol 3-phosphate (1-18:0, 2-18:1) transport, vacuolar membrane-Golgi membrane, no gene assigned.
- 1-phosphatidyl-1D-myo-inositol 3-phosphate (1-18:0, 2-18:1) [Golgi membrane] => 1-phosphatidyl-1D-myo-inositol 3-phosphate (1-18:0, 2-18:1) [vacuolar membrane]. 1-phosphatidyl-1D-myo-inositol 3-phosphate (1-18:0, 2-18:1) transport, vacuolar membrane-Golgi membrane (reversible), no gene assigned.
- H2O + 1-phosphatidyl-1D-myo-inositol 3,5-bisphosphate (1-18:1, 2-18:1) => phosphate + 1-phosphatidyl-1D-myo-inositol 3-phosphate (1-18:1, 2-18:1) in the vacuolar membrane. PI 3,5-P2 phosphatase (1-18:1, 2-18:1), vacuolar membrane (EC 3.1.3.-), encoded by A0A0A8L634_9SACH and A0A0A8L563_9SACH.
- 1-phosphatidyl-1D-myo-inositol 3-phosphate (1-18:1, 2-18:1) [vacuolar membrane] => 1-phosphatidyl-1D-myo-inositol 3-phosphate (1-18:1, 2-18:1) [endoplasmic reticulum membrane]. 1-phosphatidyl-1D-myo-inositol 3-phosphate (1-18:1, 2-18:1) transport, vacuolar membrane-ER membrane, no gene assigned.
- 1-phosphatidyl-1D-myo-inositol 3-phosphate (1-18:1, 2-18:1) [endoplasmic reticulum membrane] => 1-phosphatidyl-1D-myo-inositol 3-phosphate (1-18:1, 2-18:1) [vacuolar membrane]. 1-phosphatidyl-1D-myo-inositol 3-phosphate (1-18:1, 2-18:1) transport, vacuolar membrane-ER membrane (reversible), no gene assigned.
- 1-phosphatidyl-1D-myo-inositol 3-phosphate (1-18:1, 2-18:1) [vacuolar membrane] => 1-phosphatidyl-1D-myo-inositol 3-phosphate (1-18:1, 2-18:1) [Golgi membrane]. 1-phosphatidyl-1D-myo-inositol 3-phosphate (1-18:1, 2-18:1) transport, vacuolar membrane-Golgi membrane, no gene assigned.
- 1-phosphatidyl-1D-myo-inositol 3-phosphate (1-18:1, 2-18:1) [Golgi membrane] => 1-phosphatidyl-1D-myo-inositol 3-phosphate (1-18:1, 2-18:1) [vacuolar membrane]. 1-phosphatidyl-1D-myo-inositol 3-phosphate (1-18:1, 2-18:1) transport, vacuolar membrane-Golgi membrane (reversible), no gene assigned.
- H2O + episteryl palmitoleate => H+ + palmitoleate + episterol in the lipid particle. episteryl ester hydrolase (16:1), lipid particle (EC 3.1.1.13), encoded by A0A0A8L7Q6_9SACH.
- palmitoleate [lipid particle] => palmitoleate [cytoplasm]. hexadecenoate (n-C16:1) transport, cytoplasm-lipid particle (reversible), no gene assigned.